One subsystem of SRR9220717.asm1 (Gibbons-Lab/2021_microbiome_course_data), a genome-scale metabolic model of an organism or community that the file does not name: 5 reactions and 16 genes.
The model file names no subsystems; reactions are grouped by the subsystem or pathway that their identifiers have in BiGG, VMH, KEGG or MetaCyc, so a group may be only a fragment of its pathway.

- 2 H+ [cytosol] + Menaquinol 7 [cytosol] + 0.5 O2 [cytosol] -> H2O [cytosol] + 2 H+ [extracellular space] + Menaquinone 7 [cytosol]. Menaquinol oxidase  71 protons, encoded by (k141_142_90 and k141_212_10) or (k141_190_62 and k141_190_63) or (k141_142_90 and k141_212_10 and k141_217_90 and k141_217_91). MetaNetX MNXR97037.
- 4 H+ [cytosol] + Menaquinol 7 [cytosol] + 0.5 O2 [cytosol] -> H2O [cytosol] + 4 H+ [extracellular space] + Menaquinone 7 [cytosol]. Menauinol oxidase  72 protons, encoded by k141_190_61 and k141_190_62 and k141_190_63. MetaNetX MNXR97038.
- FMN C17H19N4O9P + H+ + Nicotinamide adenine dinucleotide phosphate - reduced -> Flavin mononucleotide reduced C17H21N4O9P + Nicotinamide adenine dinucleotide phosphate in the cytosol. FMN reductase  NADPH dependent, encoded by k141_217_52. MetaNetX MNXR99608.
- Farnesyl diphosphate + H2O + Protoheme -> Heme O C49H56FeN4O5 + Diphosphate in the cytosol. Heme O synthase (EC 2.5.1.-), encoded by k141_190_65. Rhea 28070, 28071; KEGG R07411; MetaNetX MNXR100596.
- 2 H+ [cytosol] + Menaquinol 7 [cytosol] + Nitrate [cytosol] -> H2O [cytosol] + 2 H+ [extracellular space] + Menaquinone 7 [cytosol] + Nitrite [cytosol]. Nitrate reductase, encoded by k141_48_186 or (k141_126_57 and k141_48_186) or (k141_25_30 and k141_54_6 and k141_54_9) or (k141_54_7 and k141_54_8 and k141_54_9). MetaNetX MNXR102059.

Subsystem: Membrane bioenergetics